Reactions with no subsystem in Streptococcus mutans TCI 82
Subsystem of AGORA2 Streptococcus mutans TCI 82, a genome-scale metabolic model of Streptococcus mutans TCI 82, version 2.01. It holds 13 reactions and 15 genes.

1. ATP synthase (four protons for one ATP) (ATPS4), EC 3.6.3.14
   ADP [cytosol] + 4 H+ [extracellular space] + phosphate [cytosol] → ATP [cytosol] + H2O [cytosol] + 3 H+ [cytosol]
   Genes: K5E_RS0106865 and unknown genes and K5E_RS0106880 and (I6L88_RS02085 [WP_002262939.1] or K5E_RS0106860) and K5E_RS0106875 and unknown gene and K5E_RS0106870

2. cytochrome oxidase bd (ubiquinol-8: 2 protons) (CYTBD), EC 1.10.3.14
   2 H+ [cytosol] + 0.5 O2 [cytosol] + Ubiquinol-8 [cytosol] → H2O [cytosol] + 2 H+ [extracellular space] + Ubiquinone-8 [cytosol]
   Genes: K5E_RS0105245 and unknown genes and K5E_RS0105250 and unknown gene

3. Fe2 NAD oxidoreductase (FE2DH)
   2 Fe2+ + H+ + NAD+ ⇌ 2 Fe3+ + NADH  (cytosol)
   Genes: K5E_RS0102420

4. bio1
   0.0079397 10-Formyltetrahydrofolate + 0.0079397 2-Demethylmenaquinone 8 + 0.0079397 5-Methyltetrahydrofolate + 0.0079397 acyl carrier protein + 0.0018061 Peptidoglycan polymer (n subunits) + 0.0079397 Adenosylcobalamin + 0.0018061 Anteisoheptadecanoyllipoteichoic acid (n=24), linked, unsubstituted + 0.0018061 Anteisoheptadecanoyllipoteichoic acid (n=24), linked, N-acetyl-D-glucosamine + 0.0018061 Anteisoheptadecanoyllipoteichoic acid (n=24), linked, D-alanine substituted + 0.0018061 Anteisoheptadecanoyllipoteichoic acid (n=24), linked, glucose substituted + 0.26756 L-alanine + 0.0079397 S-Adenosyl-L-methionine + 0.1934 L-arginine + 0.14833 L-asparagine + 0.14833 L-aspartate + 41.2914 ATP + 0.0079397 calcium(2+) + 0.0079397 Chloride + 0.0085871 cardiolipin (tetraoctadecanoyl, n-C18:0) + 0.0085871 cardiolipin (14-methyl-hexadecanoyl, anteiso-C17) + 0.0085871 cardiolipin (15-methyl-hexadecanoyl, iso-C17) + 0.0079397 CoA + 0.0079397 Co2+ + 0.026124 CTP + 0.0079397 Cu2+ + 0.056954 L-cysteine + 0.017013 dATP + 0.0098639 dCTP + 0.0098639 dGTP + DNA replication + 0.017013 dTTP + 0.0079397 FAD + 0.0079397 Fe2+ + 0.0079397 Fe3+ + 0.261 L-glutamine + 0.261 L-glutamate + 0.40933 Glycine + 0.0018061 glycerol teichoic acid (n=45), linked, unsubstituted + 0.0018061 glycerol teichoic acid (n=45), linked, D-ala substituted + 0.0018061 glycerol teichoic acid (n=45), linked, glucose substituted + 0.0079397 Reduced glutathione + 0.042403 GTP + 41.257 H+ + 0.081948 L-histidine + 0.0018061 Isoheptadecanoyllipoteichoic acid (n=24), linked, unsubstituted + 0.0018061 Isoheptadecanoyllipoteichoic acid (n=24), linked, N-acetyl-D-glucosamine + 0.0018061 Isoheptadecanoyllipoteichoic acid (n=24), linked, D-alanine substituted + 0.0018061 Isoheptadecanoyllipoteichoic acid (n=24), linked, glucose substituted + 0.27043 L-isoleucine + 0.0079397 potassium + 0.34746 L-leucine + 0.3237 L-lysine + 0.1135 L-methionine + 0.0079397 magnesium + 0.0079397 Mn2+ + 0.0079397 Menaquinone 8 + 0.0079397 NAD+ + 0.0079397 NADP+ + 0.0085871 phosphatidylethanolamine (dioctadecanoyl, n-C18:0) + 0.0085871 Phosphatidylethanolamine (14-methyl-hexadecanoyl, anteiso-C17) + 0.0085871 Phosphatidylethanolamine (15-methyl-hexadecanoyl, iso-C17) + 0.0085871 Phosphatidylglycerol (dioctadecanoyl, n-C18:0) + 0.0085871 Phosphatidylglycerol (14-methyl-hexadecanoyl, anteiso-C17) + 0.0085871 Phosphatidylglycerol (15-methyl-hexadecanoyl, iso-C17) + 0.17619 L-phenylalanine + 0.0079397 Protoheme + 0.16103 L-proline + Protein biosynthesis + 0.0079397 Putrescine + 0.0079397 Pyridoxal 5-phosphate + 0.0079397 Ubiquinone-8 + 0.0079397 Riboflavin + RNA transcription + 0.21675 L-serine + 0.0079397 Siroheme + 0.0079397 sulfate + 0.0079397 Spermidine + 0.0018061 Stearoyllipoteichoic acid (n=24), linked, unsubstituted + 0.0018061 Stearoyllipoteichoic acid (n=24), linked, N-acetyl-D-glucosamine + 0.0018061 Stearoyllipoteichoic acid (n=24), linked, D-alanine substituted + 0.0018061 Stearoyllipoteichoic acid (n=24), linked, glucose substituted + 0.0018061 minor teichoic acid (acetylgalactosamine glucose phosphate, n=30) + 0.0079397 5,6,7,8-Tetrahydrofolate + 0.0079397 Thiamine diphosphate + 0.18684 L-threonine + 0.054496 L-tryptophan + 0.11104 L-tyrosine + 0.0018061 Undecaprenyl diphosphate + 0.028225 UTP + 0.30772 L-valine + 0.0079397 Zinc → 0.0072242 Peptidoglycan polymer (n-1 subunits) + 41.257 ADP + 0.0079397 apoprotein + Produced biomass + 0.0079397 Cobinamide + 0.0079397 5,6-Dimethylbenzimidazole + 45.354 H2O + 41.2491 phosphate + 0.1849 Diphosphate  (cytosol)

5. flavin reductase (NAD) (FLVRx), EC 1.5.1.36, 1.5.1.41
   H+ + NADH + Riboflavin → NAD+ + Reduced riboflavin  (cytosol)
   Genes: K5E_RS0102565

6. ferredoxin oxidoreductase (FRDOr), EC 1.18.1.2
   Reduced ferredoxin + NADP+ ⇌ Oxidized ferredoxin + H+ + NADPH  (cytosol)
   Genes: WP_002262017.1

7. NADH dehydrogenase (menaquinone-8 & 0 protons) (NADH10), EC 1.6.5.3
   H+ + Menaquinone 8 + NADH → Menaquinol 8 + NAD+  (cytosol)
   Genes: WP_011074505.1 or I6L88_RS06350 [WP_002262062.1]

8. NADH dehydrogenase (ubiquinone-8 ) (NADH5), EC 1.6.5.3
   H+ + NADH + Ubiquinone-8 → NAD+ + Ubiquinol-8  (cytosol)
   Genes: WP_011074505.1 or I6L88_RS06350 [WP_002262062.1]

9. NADH dehydrogenase (ubiquinone-8 & 3.5 protons) (NADH6), EC 1.6.5.3
   4.5 H+ [cytosol] + NADH [cytosol] + Ubiquinone-8 [cytosol] → 3.5 H+ [extracellular space] + NAD+ [cytosol] + Ubiquinol-8 [cytosol]
   Genes: WP_002262226.1

10. NADH dehydrogenase (menaquinone-8 & 2 protons) (NADH7), EC 1.6.5.3
   3 H+ [cytosol] + Menaquinone 8 [cytosol] + NADH [cytosol] → 2 H+ [extracellular space] + Menaquinol 8 [cytosol] + NAD+ [cytosol]
   Genes: WP_002262226.1

11. NADH dehydrogenase (demethylmenaquinone-8 & 2.8 protons) (NADH8), EC 1.6.5.3
   2-Demethylmenaquinone 8 [cytosol] + 3.8 H+ [cytosol] + NADH [cytosol] → 2-Demethylmenaquinol 8 [cytosol] + 2.8 H+ [extracellular space] + NAD+ [cytosol]
   Genes: WP_002262226.1

12. NADH dehydrogenase (demethylmenaquinone-8 & 0 protons) (NADH9), EC 1.6.5.3
   2-Demethylmenaquinone 8 + H+ + NADH → 2-Demethylmenaquinol 8 + NAD+  (cytosol)
   Genes: WP_011074505.1 or I6L88_RS06350 [WP_002262062.1]

13. sn-glycerol 3-phosphate:quinone oxidoreductase (SNG3PQOR)
   Glycerol 3-phosphate + Chinone ⇌ Dihydroxyacetone phosphate + Hydroquinone  (cytosol)
   Genes: WP_019322875.1

Genes: K5E_RS0106865, K5E_RS0106880, I6L88_RS02085, K5E_RS0106860, K5E_RS0106875, K5E_RS0106870, K5E_RS0105245, K5E_RS0105250, K5E_RS0102420, K5E_RS0102565, WP_002262017.1, WP_011074505.1, I6L88_RS06350, WP_002262226.1, WP_019322875.1